A KEGG organism pathway
Organism: Leptospira weilii (Prokaryotes > Bacteria > Spirochaetota > Leptospira)
Projected from a reference pathway through KEGG orthologs, so not all of it need apply to this organism.

[Reaction sequence 1 (genes listed for only part of it)]
1) Palmitoyl-CoA => trans-Hexadec-2-enoyl-CoA. Palmitoyl-CoA + FAD <=> trans-Hexadec-2-enoyl-CoA + FADH2 (R01279, EC 1.3.8.7). Catalysed by acyl-CoA dehydrogenase: FHG68_11860, FHG68_15610, FHG68_16935, FHG68_18690.
2) trans-Hexadec-2-enoyl-CoA <=> (S)-3-Hydroxyhexadecanoyl-CoA. Reaction R04738. No gene is listed for this step.
3) (S)-3-Hydroxyhexadecanoyl-CoA <=> 3-Oxopalmitoyl-CoA. Reaction R04737. No gene is listed for this step.
4) 3-Oxopalmitoyl-CoA <=> Tetradecanoyl-CoA + Acetyl-CoA. Tetradecanoyl-CoA + Acetyl-CoA <=> CoA + 3-Oxopalmitoyl-CoA (R03991, EC 2.3.1.16). Catalysed by acetyl-CoA acyltransferase: FHG68_06220.
5) Tetradecanoyl-CoA => trans-Tetradec-2-enoyl-CoA. Tetradecanoyl-CoA + FAD <=> trans-Tetradec-2-enoyl-CoA + FADH2 (R03990, EC 1.3.8.7). Catalysed by acyl-CoA dehydrogenase: FHG68_11860, FHG68_15610, FHG68_16935, FHG68_18690.
6) trans-Tetradec-2-enoyl-CoA <=> (S)-3-Hydroxytetradecanoyl-CoA. Reaction R04740. No gene is listed for this step.
7) (S)-3-Hydroxytetradecanoyl-CoA <=> 3-Oxotetradecanoyl-CoA. Reaction R04739. No gene is listed for this step.
8) 3-Oxotetradecanoyl-CoA <=> Lauroyl-CoA + Acetyl-CoA. Lauroyl-CoA + Acetyl-CoA <=> CoA + 3-Oxotetradecanoyl-CoA (R03858, EC 2.3.1.16). Catalysed by acetyl-CoA acyltransferase: FHG68_06220.
9) Lauroyl-CoA => 2-trans-Dodecenoyl-CoA. Lauroyl-CoA + FAD <=> 2-trans-Dodecenoyl-CoA + FADH2 (R03857, EC 1.3.8.7). Catalysed by acyl-CoA dehydrogenase: FHG68_11860, FHG68_15610, FHG68_16935, FHG68_18690.
10) 2-trans-Dodecenoyl-CoA <=> (S)-3-Hydroxydodecanoyl-CoA. Reaction R04170. No gene is listed for this step.
11) (S)-3-Hydroxydodecanoyl-CoA <=> 3-Oxododecanoyl-CoA. Reaction R04741. No gene is listed for this step.
12) 3-Oxododecanoyl-CoA <=> Decanoyl-CoA + Acetyl-CoA. Decanoyl-CoA + Acetyl-CoA <=> CoA + 3-Oxododecanoyl-CoA (R04742, EC 2.3.1.16). Catalysed by acetyl-CoA acyltransferase: FHG68_06220.
13) Decanoyl-CoA => trans-Dec-2-enoyl-CoA. Decanoyl-CoA + FAD <=> trans-Dec-2-enoyl-CoA + FADH2 (R04754, EC 1.3.8.7). Catalysed by acyl-CoA dehydrogenase: FHG68_11860, FHG68_15610, FHG68_16935, FHG68_18690.
14) trans-Dec-2-enoyl-CoA <=> (S)-Hydroxydecanoyl-CoA. Reaction R04744. No gene is listed for this step.
15) (S)-Hydroxydecanoyl-CoA <=> 3-Oxodecanoyl-CoA. Reaction R04743. No gene is listed for this step.
16) 3-Oxodecanoyl-CoA <=> Octanoyl-CoA + Acetyl-CoA. Octanoyl-CoA + Acetyl-CoA <=> CoA + 3-Oxodecanoyl-CoA (R03778, EC 2.3.1.16). Catalysed by acetyl-CoA acyltransferase: FHG68_06220.
17) Octanoyl-CoA => trans-Oct-2-enoyl-CoA. Octanoyl-CoA + FAD <=> trans-Oct-2-enoyl-CoA + FADH2 (R03777, EC 1.3.8.7). Catalysed by acyl-CoA dehydrogenase: FHG68_11860, FHG68_15610, FHG68_16935, FHG68_18690.
18) trans-Oct-2-enoyl-CoA <=> (S)-3-Hydroxyoctanoyl-CoA. Reaction R04746. No gene is listed for this step.
19) (S)-3-Hydroxyoctanoyl-CoA <=> 3-Oxooctanoyl-CoA. Reaction R04745. No gene is listed for this step.
20) 3-Oxooctanoyl-CoA <=> Hexanoyl-CoA + Acetyl-CoA. Hexanoyl-CoA + Acetyl-CoA <=> CoA + 3-Oxooctanoyl-CoA (R04747, EC 2.3.1.16). Catalysed by acetyl-CoA acyltransferase: FHG68_06220.
21) Hexanoyl-CoA => trans-Hex-2-enoyl-CoA. Hexanoyl-CoA + FAD <=> trans-Hex-2-enoyl-CoA + FADH2 (R04751, EC 1.3.8.7). Catalysed by acyl-CoA dehydrogenase: FHG68_11860, FHG68_15610, FHG68_16935, FHG68_18690.
22) trans-Hex-2-enoyl-CoA <=> (S)-Hydroxyhexanoyl-CoA. Reaction R04749. No gene is listed for this step.
23) (S)-Hydroxyhexanoyl-CoA <=> 3-Oxohexanoyl-CoA. Reaction R04748. No gene is listed for this step.
24) 3-Oxohexanoyl-CoA <=> Butanoyl-CoA + Acetyl-CoA. Acetyl-CoA + Butanoyl-CoA <=> CoA + 3-Oxohexanoyl-CoA (R01177, EC 2.3.1.16, 2.3.1.9). Catalysed by acetyl-CoA C-acetyltransferase: FHG68_15590, FHG68_18850; acetyl-CoA acyltransferase: FHG68_06220.
25) Butanoyl-CoA <=> Crotonoyl-CoA. Butanoyl-CoA + FAD <=> FADH2 + Crotonoyl-CoA (R01175, EC 1.3.8.7). Catalysed by acyl-CoA dehydrogenase: FHG68_11860, FHG68_15610, FHG68_16935, FHG68_18690.
26) Crotonoyl-CoA <=> (S)-3-Hydroxybutanoyl-CoA. Reaction R03026. No gene is listed for this step.
27) (S)-3-Hydroxybutanoyl-CoA <=> Acetoacetyl-CoA. Reaction R01975. No gene is listed for this step.
28) Acetoacetyl-CoA <=> Acetyl-CoA. 2 Acetyl-CoA <=> CoA + Acetoacetyl-CoA (R00238, EC 2.3.1.16, 2.3.1.9). Catalysed by acetyl-CoA C-acetyltransferase: FHG68_15590, FHG68_18850; acetyl-CoA acyltransferase: FHG68_06220.

[Further reactions]
- Acetyl-[acyl-carrier protein] + Malonyl-[acyl-carrier protein] => Acetoacetyl-[acp]. Acetyl-[acyl-carrier protein] + Malonyl-[acyl-carrier protein] <=> Acetoacetyl-[acp] + CO2 + Acyl-carrier protein (R04355, EC 2.3.1.179). Catalysed by 3-oxoacyl-[acyl-carrier-protein] synthase II: FHG68_13940.
- Acetoacetyl-[acp] => (3R)-3-Hydroxybutanoyl-[acyl-carrier protein]. (3R)-3-Hydroxybutanoyl-[acyl-carrier protein] + NADP+ <=> Acetoacetyl-[acp] + NADPH + H+ (R04533, EC 1.1.1.100). Catalysed by 3-oxoacyl-[acyl-carrier protein] reductase: FHG68_00080, fabG (FHG68_05600), FHG68_10475, FHG68_16300, FHG68_20070.
- Butyryl-[acp] + Malonyl-[acyl-carrier protein] => 3-Oxohexanoyl-[acp]. Butyryl-[acp] + Malonyl-[acyl-carrier protein] <=> 3-Oxohexanoyl-[acp] + CO2 + Acyl-carrier protein (R04952, EC 2.3.1.179). Catalysed by 3-oxoacyl-[acyl-carrier-protein] synthase II: FHG68_13940.
- 3-Oxohexanoyl-[acp] => (3R)-3-Hydroxyhexanoyl-[acyl-carrier protein]. (3R)-3-Hydroxyhexanoyl-[acyl-carrier protein] + NADP+ <=> 3-Oxohexanoyl-[acp] + NADPH + H+ (R04953, EC 1.1.1.100). Catalysed by 3-oxoacyl-[acyl-carrier protein] reductase: FHG68_00080, fabG, FHG68_10475, FHG68_16300, FHG68_20070.
- Hexanoyl-[acp] + Malonyl-[acyl-carrier protein] => 3-Oxooctanoyl-[acp]. Hexanoyl-[acp] + Malonyl-[acyl-carrier protein] <=> 3-Oxooctanoyl-[acp] + CO2 + Acyl-carrier protein (R04957, EC 2.3.1.179). Catalysed by 3-oxoacyl-[acyl-carrier-protein] synthase II: FHG68_13940.
- 3-Oxooctanoyl-[acp] => (3R)-3-Hydroxyoctanoyl-[acyl-carrier protein]. (3R)-3-Hydroxyoctanoyl-[acyl-carrier protein] + NADP+ <=> 3-Oxooctanoyl-[acp] + NADPH + H+ (R04536, EC 1.1.1.100). Catalysed by 3-oxoacyl-[acyl-carrier protein] reductase: FHG68_00080, fabG, FHG68_10475, FHG68_16300, FHG68_20070.
- Octanoyl-[acp] + Malonyl-[acyl-carrier protein] => 3-Oxodecanoyl-[acp]. Octanoyl-[acp] + Malonyl-[acyl-carrier protein] <=> 3-Oxodecanoyl-[acp] + CO2 + Acyl-carrier protein (R04960, EC 2.3.1.179). Catalysed by 3-oxoacyl-[acyl-carrier-protein] synthase II: FHG68_13940.
- 3-Oxodecanoyl-[acp] => (3R)-3-Hydroxydecanoyl-[acyl-carrier protein]. (3R)-3-Hydroxydecanoyl-[acyl-carrier protein] + NADP+ <=> 3-Oxodecanoyl-[acp] + NADPH (R04534, EC 1.1.1.100). Catalysed by 3-oxoacyl-[acyl-carrier protein] reductase: FHG68_00080, fabG, FHG68_10475, FHG68_16300, FHG68_20070.
- Decanoyl-[acp] + Malonyl-[acyl-carrier protein] => 3-Oxododecanoyl-[acp]. Decanoyl-[acp] + Malonyl-[acyl-carrier protein] <=> 3-Oxododecanoyl-[acp] + CO2 + Acyl-carrier protein (R04963, EC 2.3.1.179). Catalysed by 3-oxoacyl-[acyl-carrier-protein] synthase II: FHG68_13940.
- 3-Oxododecanoyl-[acp] => (3R)-3-Hydroxydodecanoyl-[acyl-carrier protein]. (3R)-3-Hydroxydodecanoyl-[acyl-carrier protein] + NADP+ <=> 3-Oxododecanoyl-[acp] + NADPH + H+ (R04964, EC 1.1.1.100). Catalysed by 3-oxoacyl-[acyl-carrier protein] reductase: FHG68_00080, fabG, FHG68_10475, FHG68_16300, FHG68_20070.
- Dodecanoyl-[acyl-carrier protein] + Malonyl-[acyl-carrier protein] => 3-Oxotetradecanoyl-[acp]. Dodecanoyl-[acyl-carrier protein] + Malonyl-[acyl-carrier protein] <=> 3-Oxotetradecanoyl-[acp] + CO2 + Acyl-carrier protein (R04726, EC 2.3.1.179). Catalysed by 3-oxoacyl-[acyl-carrier-protein] synthase II: FHG68_13940.
- 3-Oxotetradecanoyl-[acp] => (3R)-3-Hydroxytetradecanoyl-[acyl-carrier protein]. (3R)-3-Hydroxytetradecanoyl-[acyl-carrier protein] + NADP+ <=> 3-Oxotetradecanoyl-[acp] + NADPH + H+ (R04566, EC 1.1.1.100). Catalysed by 3-oxoacyl-[acyl-carrier protein] reductase: FHG68_00080, fabG, FHG68_10475, FHG68_16300, FHG68_20070.
- Tetradecanoyl-[acp] + Malonyl-[acyl-carrier protein] => 3-Oxohexadecanoyl-[acp]. Tetradecanoyl-[acp] + Malonyl-[acyl-carrier protein] <=> 3-Oxohexadecanoyl-[acp] + CO2 + Acyl-carrier protein (R04968, EC 2.3.1.179). Catalysed by 3-oxoacyl-[acyl-carrier-protein] synthase II: FHG68_13940.
- 3-Oxohexadecanoyl-[acp] => (3R)-3-Hydroxypalmitoyl-[acyl-carrier protein]. (3R)-3-Hydroxypalmitoyl-[acyl-carrier protein] + NADP+ <=> 3-Oxohexadecanoyl-[acp] + NADPH + H+ (R04543, EC 1.1.1.100). Catalysed by 3-oxoacyl-[acyl-carrier protein] reductase: FHG68_00080, fabG, FHG68_10475, FHG68_16300, FHG68_20070.
- Acetyl-CoA + Malonyl-[acyl-carrier protein] => Acetoacetyl-[acp]. Acetyl-CoA + Malonyl-[acyl-carrier protein] <=> Acetoacetyl-[acp] + CoA + CO2 (R10707, EC 2.3.1.180). Catalysed by 3-oxoacyl-[acyl-carrier-protein] synthase III: FHG68_13970.
- Hexadecanoic acid => Palmitoyl-CoA. ATP + Hexadecanoic acid + CoA <=> AMP + Palmitoyl-CoA + Diphosphate (R01280, EC 6.2.1.3). Catalysed by long-chain-fatty-acid---CoA ligase: FHG68_00450, FHG68_09620, FHG68_10415.
- Hexadecanoyl-[acp] => 3-Oxostearoyl-[acp]. Hexadecanoyl-[acp] + Malonyl-[acyl-carrier protein] <=> 3-Oxostearoyl-[acp] + Acyl-carrier protein + CO2 (R07762, EC 2.3.1.179). Catalysed by 3-oxoacyl-[acyl-carrier-protein] synthase II: FHG68_13940.
- 3-Oxostearoyl-[acp] => (3R)-3-Hydroxyoctadecanoyl-[acyl-carrier protein]. 3-Oxostearoyl-[acp] + NADPH + H+ <=> (3R)-3-Hydroxyoctadecanoyl-[acyl-carrier protein] + NADP+ (R07763, EC 1.1.1.100). Catalysed by 3-oxoacyl-[acyl-carrier protein] reductase: FHG68_00080, fabG, FHG68_10475, FHG68_16300, FHG68_20070.
- Links Stearoyl-CoA and Oleoyl-CoA. Stearoyl-CoA + 2 Ferrocytochrome b5 + Oxygen + 2 H+ <=> Oleoyl-CoA + 2 Ferricytochrome b5 + 2 H2O (R02222, EC 1.14.19.1). Catalysed by stearoyl-CoA desaturase (Delta-9 desaturase): FHG68_19745.

Name of this pathway: Fatty acid metabolism - Leptospira weilii
KEGG pathway lwl01212
Class: Pathway map

[Modules complete in this genome]
- beta-Oxidation, acyl-CoA synthesis (M00086)
